EMBL GEMs Bilophila wadsworthia ATCC 49260: Murein Biosynthesis
Organism: Bilophila wadsworthia ATCC 49260
11 reactions and 7 genes.
The model file names no subsystems; reactions are grouped by the subsystem or pathway that their identifiers have in BiGG, VMH, KEGG or MetaCyc, so a group may be only a fragment of its pathway.

reaction | equation | compartment | EC | gene rule | PMID
Murein D,D-carboxypeptidase (murein5p3p) (periplasm) | H2O + Two linked disacharide pentapeptide and tripeptide murein units (uncrosslinked, middle of chain) → D-Alanine + Two linked disacharide tetrapeptide and tripeptide murein units (uncrosslinked, middle of chain) | periplasm | 3.4.16.4 | WP_005028165.1 | -
Murein polymerizing transglycosylase | 2 Undecaprenyl-diphospho-N-acetylmuramoyl-(N-acetylglucosamine)-L-ala-D-glu-meso-2,6-diaminopimeloyl-D-ala-D-ala [cytosol] → 2 H+ [cytosol] + 2 Undecaprenyl diphosphate [cytosol] + Two linked disacharide pentapeptide murein units (uncrosslinked, middle of chain) [periplasm] | several | - | WP_005025955.1 or WP_029435534.1 or WP_081847473.1 or (WP_029436065.1 and WP_081847473.1) | -
Murein crosslinking transpeptidase 1A:(A2pm->D-ala) (periplasm) | Two linked disacharide pentapeptide murein units (uncrosslinked, middle of chain) → D-Alanine + Two disacharide linked murein units, pentapeptide crosslinked tetrapeptide (A2pm->D-ala) (middle of chain) | periplasm | - | WP_005028808.1 or WP_029435534.1 | -
Murein D,D-carboxypeptidase (murein5px4p) (periplasm) | H2O + Two disacharide linked murein units, pentapeptide crosslinked tetrapeptide (A2pm->D-ala) (middle of chain) → D-Alanine + Two disacharide linked murein units, tetrapeptide corsslinked tetrapeptide (A2pm->D-ala) (middle of chain) | periplasm | 3.4.16.4 | WP_005028165.1 | -
Murein crosslinking transpeptidase 1B:(A2pm->A2pm) (periplasm) | Two linked disacharide pentapeptide murein units (uncrosslinked, middle of chain) → D-Alanyl-D-alanine + Two disacharide linked murein units, pentapeptide corsslinked tripeptide (A2pm->A2pm) (middle of chain) | periplasm | - | WP_005028808.1 or WP_029435534.1 | -
Murein L,D-carboxypeptidase (murein5px3p) (periplasm) | H2O + Two disacharide linked murein units, pentapeptide corsslinked tripeptide (A2pm->A2pm) (middle of chain) → D-Alanyl-D-alanine + Two disacharide linked murein units, tripeptide crosslinked tripeptide (A2pm->A2pm) (middle of chain) | periplasm | 3.4.17.13 | - | -
Murein D,D-carboxypeptidase (murein5p5p) (periplasm) | H2O + Two linked disacharide pentapeptide murein units (uncrosslinked, middle of chain) → D-Alanine + Two linked disacharide pentapeptide and tetrapeptide murein units (uncrosslinked, middle of chain) | periplasm | 3.4.16.4 | WP_005028165.1 | -
Murein D,D-carboxypeptidase (murein5p4p) (periplasm) | H2O + Two linked disacharide pentapeptide and tetrapeptide murein units (uncrosslinked, middle of chain) → D-Alanine + Two linked disacharide tetrapeptide murein units (uncrosslinked, middle of chain) | periplasm | 3.4.16.4 | WP_005028165.1 | -
Murein polymerizing transglycosylase 2 (three linked units) | Undecaprenyl-diphospho-N-acetylmuramoyl-(N-acetylglucosamine)-L-ala-D-glu-meso-2,6-diaminopimeloyl-D-ala-D-ala [cytosol] + Two linked disacharide pentapeptide murein units (uncrosslinked, middle of chain) [periplasm] → H+ [cytosol] + Undecaprenyl diphosphate [cytosol] + Three linked disacharide pentapeptide murein units (uncrosslinked, middle of chain) [periplasm] | several | - | WP_029435534.1 or WP_051643722.1 or WP_081847473.1 or (WP_029436065.1 and WP_081847473.1) | -
Murein crosslinking transpeptidase 1A:(A2pm->D-ala) (periplasm) | Three linked disacharide pentapeptide murein units (uncrosslinked, middle of chain) → 2 D-Alanine + Three disacharide linked murein units (pentapeptide crosslinked tetrapeptide (A2pm->D-ala) tetrapeptide corsslinked tetrapeptide (A2pm->D-ala)) (middle of chain) | periplasm | - | WP_005028808.1 or WP_029435534.1 | -
Murein D,D-carboxypeptidase (murein5px4px4p) (periplasm) | H2O + Three disacharide linked murein units (pentapeptide crosslinked tetrapeptide (A2pm->D-ala) tetrapeptide corsslinked tetrapeptide (A2pm->D-ala)) (middle of chain) → D-Alanine + Three disacharide linked murein units (tetrapeptide crosslinked tetrapeptide (A2pm->D-ala) & tetrapeptide corsslinked tetrapeptide (A2pm->D-ala)) (middle of chain) | periplasm | 3.4.16.4 | WP_005028165.1 | -